v4.1.2 (Halion1/dFBA-Y.lipo): Meiosis - yeast
Organism: Yarrowia lipolytica
5 reactions and 4 genes.

reaction | equation | compartment | EC | gene rule | PMID
adenylate cyclase | ATP => 3',5'-cyclic AMP + diphosphate | cytoplasm | 4.6.1.1 | YALI0B18759g | -
D-fructose transport | D-fructose [extracellular] + H+ [extracellular] => D-fructose [cytoplasm] + H+ [cytoplasm] | several | - | YALI0F19184g | -
D-galactose transport | D-galactose [extracellular] + H+ [extracellular] => D-galactose [cytoplasm] + H+ [cytoplasm] | several | - | YALI0F19184g | -
D-mannose transport | D-mannose [extracellular] + H+ [extracellular] => D-mannose [cytoplasm] + H+ [cytoplasm] | several | - | YALI0F19184g | -
glucose transport | D-glucose [extracellular] => D-glucose [cytoplasm] | several | - | YALI0A14212g or YALI0B00396g or YALI0F19184g | 10618490

Genes: YALI0B18759g, YALI0F19184g, YALI0A14212g, YALI0B00396g